1535.0 (lanl/friendlyNets): Valine, leucine and isoleucine biosynthesis
Organism: [Clostridium] leptum
12 reactions and 11 genes.
The model file names no subsystems; reactions are grouped by the subsystem or pathway that their identifiers have in BiGG, VMH, KEGG or MetaCyc, so a group may be only a fragment of its pathway.

1. acetyl-CoA:3-methyl-2-oxobutanoate C-acetyltransferase (thioester-hydrolysing, carboxymethyl-forming) (rxn00902_c0), EC 2.3.3.13, 4.1.3.12
   H2O + Acetyl-CoA + 3-Methyl-2-oxobutanoate → 2-Isopropylmalate + CoA + H+  (cytosol)
   Genes: WP_117755583.1

2. 2-Isopropylmalate hydro-lyase (rxn02789_c0), EC 4.2.1.33
   2-Isopropylmalate ⇌ H2O + 2-Isopropylmaleate  (cytosol)
   Genes: WP_117755792.1 or (WP_003527530.1 and WP_117755792.1) or WP_003527530.1

3. 3-Isopropylmalate hydro-lyase (rxn02811_c0), EC 4.2.1.33
   3-Isopropylmalate ⇌ 2-Isopropylmaleate + H2O  (cytosol)
   Genes: WP_117755792.1 or (WP_003527530.1 and WP_117755792.1) or WP_003527530.1

4. (R)-2,3-Dihydroxy-3-methylpentanoate:NADP+ oxidoreductase (isomerizing) (rxn03435_c0), EC 1.1.1.86
   2,3-Dihydroxy-3-methylvalerate + NADP ⇌ (R)-3-Hydroxy-3-methyl-2-oxopentanoate + NADPH + H+  (cytosol)
   Genes: WP_003527159.1

5. 3-Isopropylmalate:NAD+ oxidoreductase (rxn03062_c0), EC 1.1.1.85
   NAD + 3-Isopropylmalate ⇌ 2-isopropyl-3-oxosuccinate + NADH + H+  (cytosol)
   Genes: WP_117754981.1

6. 2-Oxo-4-methyl-3-carboxypentanoate decarboxylation (rxn01208_c0)
   H+ + 2-isopropyl-3-oxosuccinate → CO2 + 4MOP  (cytosol)

7. (R)-2,3-Dihydroxy-3-methylpentanoate hydro-lyase (rxn03437_c0), EC 4.2.1.9
   2,3-Dihydroxy-3-methylvalerate → H2O + 3MOP  (cytosol)
   Genes: WP_117755529.1

8. (2R,3S)-3-methylmalate:NAD+ oxidoreductase (rxn00735_c0), EC 1.1.1.85
   NADH + CO2 + 2-Oxobutyrate ⇌ D-erythro-3-Methylmalate + NAD  (cytosol)
   Genes: WP_117754981.1

9. (R)-2,3-Dihydroxy-3-methylbutanoate:NADP+ oxidoreductase (isomerizing) (rxn03068_c0), EC 1.1.1.86
   NADP + 2,3-Dihydroxy-isovalerate ⇌ 2-Oxo-3-hydroxyisovalerate + NADPH + H+  (cytosol)
   Genes: WP_003527159.1

10. rxn05109 (rxn05109_c0), EC 2.3.1.182
   H2O + Pyruvate + Acetyl-CoA → D-Citramalate + CoA + H+  (cytosol)
   Genes: WP_003527540.1

11. pyruvate:2-oxobutanoate acetaldehydetransferase (decarboxylating) (rxn08043_c0), EC 2.2.1.6
   Pyruvate + H+ + 2-Oxobutyrate → 2-Aceto-2-hydroxybutanoate + CO2  (cytosol)
   Genes: WP_117755791.1 or WP_022236179.1 or WP_003527160.1 or WP_022236591.1

12. (S)-2-Aceto-2-hydroxybutanoate:NADP+ oxidoreductase (isomerizing) (rxn03436_c0), EC 1.1.1.86, 5.4.99.3
   2-Aceto-2-hydroxybutanoate → (R)-3-Hydroxy-3-methyl-2-oxopentanoate  (cytosol)

Genes: WP_117755583.1, WP_003527159.1, WP_117755792.1, WP_003527530.1, WP_117754981.1, WP_117755529.1, WP_003527540.1, WP_117755791.1, WP_022236179.1, WP_003527160.1, WP_022236591.1